Metabolic pathways - Serratia plymuthica AS9 (part 8 of 10)
KEGG pathway srr01100
Organism: Serratia plymuthica AS9 (Prokaryotes > Bacteria > Enterobacteria > Serratia)
The steps and any description are KEGG's general ones. This genome's genes are matched to them by orthology.

Further reactions:
- L-Methionine <=> Methanethiol. L-Methionine + H2O <=> Methanethiol + Ammonia + 2-Oxobutanoate (R00654, EC 4.4.1.11). Catalysed by methionine-gamma-lyase: SerAS9_0733.
- L-Methionine <=> L-Methionine S-oxide. L-Methionine + Thioredoxin disulfide + H2O <=> L-Methionine S-oxide + Thioredoxin (R02025, EC 1.8.4.14). Catalysed by L-methionine (R)-S-oxide reductase: SerAS9_2056.
- Cob(I)yrinate a,c diamide <=> Adenosyl cobyrinate a,c diamide. Cob(I)yrinate a,c diamide + ATP <=> Adenosyl cobyrinate a,c diamide + Triphosphate (R05220, EC 2.5.1.17). Catalysed by cob(I)alamin adenosyltransferase: SerAS9_2655.
- 1-(5'-Phosphoribosyl)-5-amino-4-imidazolecarboxamide <=> 5-Amino-4-imidazolecarboxyamide. 1-(5'-Phosphoribosyl)-5-amino-4-imidazolecarboxamide + Diphosphate <=> 5-Amino-4-imidazolecarboxyamide + 5-Phospho-alpha-D-ribose 1-diphosphate (R04378, EC 2.4.2.7). Catalysed by adenine phosphoribosyltransferase: SerAS9_1062.
- IMP <=> Inosine. ATP + Inosine <=> ADP + IMP (R01131, EC 2.7.1.73). Catalysed by inosine kinase: SerAS9_1072.
- Inosine <=> Hypoxanthine. Inosine + H2O <=> Hypoxanthine + D-Ribose (R01770, EC 3.2.2.2). Catalysed by inosine/uridine nucleosidase: SerAS9_4502.
- Hypoxanthine <=> Deoxyinosine. Deoxyinosine + Orthophosphate <=> Hypoxanthine + 2-Deoxy-D-ribose 1-phosphate (R02748, EC 2.4.2.1). Catalysed by purine-nucleoside phosphorylase: SerAS9_4370; purine-nucleoside phosphorylase: SerAS9_0604.
- IMP <=> Hypoxanthine. IMP + Diphosphate <=> Hypoxanthine + 5-Phospho-alpha-D-ribose 1-diphosphate (R01132, EC 2.4.2.8). Catalysed by hypoxanthine phosphoribosyltransferase: SerAS9_4205.
- IMP <=> GMP. IMP + Ammonia + NADP+ <=> GMP + NADPH + H+ (R01134, EC 1.7.1.7). Catalysed by GMP reductase: SerAS9_0709.
- Dimethylallyl diphosphate <=> tRNA containing 6-isopentenyladenosine. Dimethylallyl diphosphate + tRNA adenine <=> Diphosphate + tRNA containing 6-isopentenyladenosine (R01122, EC 2.5.1.75). Catalysed by tRNA dimethylallyltransferase: SerAS9_0369.
- 3-Methyl-2-oxobutanoic acid <=> L-Valine. L-Valine + Pyruvate <=> 3-Methyl-2-oxobutanoic acid + L-Alanine (R01215, EC 2.6.1.66). Catalysed by valine--pyruvate aminotransferase: SerAS9_0013; alanine-synthesizing transaminase: SerAS9_3508.
- 2-Oxobutanoate <=> Propanoyl-CoA. 2-Oxobutanoate + CoA <=> Propanoyl-CoA + Formate (R06987, EC 2.3.1.54). Catalysed by formate C-acetyltransferase: SerAS9_1673.
- alpha-D-Glucose <=> D-Fructose (R00878, EC 5.3.1.5). Catalysed by xylose isomerase: SerAS9_0058.
- D-Fructose <=> D-Fructose 6-phosphate. ATP + D-Fructose <=> ADP + D-Fructose 6-phosphate (R00760, EC 2.7.1.4). Catalysed by fructokinase: SerAS9_0958, SerAS9_4347.
- D-Fructose 1-phosphate <=> Glycerone phosphate. D-Fructose 1-phosphate <=> Glycerone phosphate + D-Glyceraldehyde (R02568, EC 4.1.2.13). Catalysed by fructose-bisphosphate aldolase, class II: SerAS9_0955, SerAS9_2209, SerAS9_4151; fructose-bisphosphate aldolase, class I: SerAS9_3774.
- D-Fructose 1-phosphate <=> D-Fructose 1,6-bisphosphate. ATP + D-Fructose 1-phosphate <=> ADP + D-Fructose 1,6-bisphosphate (R13203, EC 2.7.1.56). Catalysed by 1-phosphofructokinase: SerAS9_3370.
- D-Mannose <=> D-Mannose 6-phosphate. Protein N(pi)-phospho-L-histidine + D-Mannose <=> Protein histidine + D-Mannose 6-phosphate (R02630, EC 2.7.1.191). Catalysed by mannose PTS system EIIAB component: SerAS9_2909; mannose PTS system EIIC component: SerAS9_2910; mannose PTS system EIID component: SerAS9_2911.
- D-Fructose <=> D-Fructose 1-phosphate. Protein N(pi)-phospho-L-histidine + D-Fructose <=> Protein histidine + D-Fructose 1-phosphate (R03232, EC 2.7.1.202). Catalysed by fructose PTS system EIIBC or EIIC component: SerAS9_3369.
- alpha-D-Glucose <=> beta-D-Glucose (R01602, EC 5.1.3.3). Catalysed by aldose 1-epimerase: SerAS9_1263.
- beta-D-Glucose <=> beta-D-Glucose 6-phosphate. ATP + beta-D-Glucose <=> ADP + beta-D-Glucose 6-phosphate (R01600, EC 2.7.1.2). Catalysed by glucokinase: SerAS9_3600.
- alpha-D-Glucose <=> Dextrin. Dextrin + H2O <=> D-Glucose + Dextrin (R01791, EC 3.2.1.10). Catalysed by oligo-1,6-glucosidase: SerAS9_2261.
- alpha-D-Glucose 6-phosphate <=> alpha-D-Glucose. Protein N(pi)-phospho-L-histidine + D-Glucose <=> Protein histidine + alpha-D-Glucose 6-phosphate (R02738, EC 2.7.1.199). Catalysed by sugar PTS system EIIA component: SerAS9_3641; glucose PTS system EIICB or EIICBA component: SerAS9_1860; maltose/glucose PTS system EIICB component: SerAS9_2217, SerAS9_3820.
- CTP <=> CMP. CTP + H2O <=> CMP + Diphosphate (R00515, EC 3.6.1.65, 3.6.1.9, 3.6.1.-). Catalysed by nucleoside triphosphate diphosphatase: SerAS9_0728; nucleoside triphosphate pyrophosphatase: SerAS9_4512; (d)CTP diphosphatase: SerAS9_2747.
- CMP <=> Cytosine. CMP + H2O <=> Cytosine + D-Ribose 5-phosphate (R00510, EC 3.2.2.10). Catalysed by pyrimidine/purine-5'-nucleotide nucleosidase: SerAS9_3990.
- CMP <=> Cytidine. CMP + H2O <=> Cytidine + Orthophosphate (R00511, EC 3.1.3.5). Catalysed by 5'-nucleotidase: SerAS9_1196; 5'/3'-nucleotidase: SerAS9_0753; 5'-nucleotidase / UDP-sugar diphosphatase: SerAS9_1075.
- Cytidine <=> Uridine. Cytidine + H2O <=> Uridine + Ammonia (R01878, EC 3.5.4.5). Catalysed by cytidine deaminase: SerAS9_1537.
- Uridine <=> Uracil. Uridine + H2O <=> Uracil + D-Ribose (R01080, EC 3.2.2.3). Catalysed by pyrimidine-specific ribonucleoside hydrolase: SerAS9_1182; inosine/uridine nucleosidase: SerAS9_4502.
- Uracil <=> Cytosine. Cytosine + H2O <=> Uracil + Ammonia (R00974, EC 3.5.4.1). Catalysed by cytosine/creatinine deaminase: SerAS9_4686.
- Uracil <=> Pseudouridine 5'-phosphate. Uracil + D-Ribose 5-phosphate <=> Pseudouridine 5'-phosphate + H2O (R01055, EC 4.2.1.70). Catalysed by pseudouridylate synthase: SerAS9_1926.
- Cytidine <=> Cytosine. Cytidine + H2O <=> Cytosine + D-Ribose (R02137, EC 3.2.2.8). Catalysed by pyrimidine-specific ribonucleoside hydrolase: SerAS9_1182.
- Cytidine <=> Cytosine. Cytidine + Orthophosphate <=> Cytosine + alpha-D-Ribose 1-phosphate (R02296, EC 2.4.2.2). Catalysed by purine/pyrimidine-nucleoside phosphorylase: SerAS9_0948.
- CMP <=> Cytidine. ATP + Cytidine <=> ADP + CMP (R00513, EC 2.7.1.48). Catalysed by uridine kinase: SerAS9_1545.
- CMP <=> Cytidine. UTP + Cytidine <=> UDP + CMP (R00516). Catalysed by uridine kinase: SerAS9_1545.
- CMP <=> Cytidine. GTP + Cytidine <=> GDP + CMP (R00517, EC 2.7.1.48). Catalysed by uridine kinase: SerAS9_1545.
- CMP <=> Cytidine. dATP + Cytidine <=> dADP + CMP (R01548). Catalysed by uridine kinase: SerAS9_1545.
- CMP <=> Cytidine. dGTP + Cytidine <=> dGDP + CMP (R02091). Catalysed by uridine kinase: SerAS9_1545.
- CMP <=> Cytidine. dCTP + Cytidine <=> dCDP + CMP (R02371). Catalysed by uridine kinase: SerAS9_1545.
- CMP <=> Cytidine. dUTP + Cytidine <=> dUDP + CMP (R02372). Catalysed by uridine kinase: SerAS9_1545.
- CDP <=> CMP. ATP + CMP <=> ADP + CDP (R00512, EC 2.7.4.25). Catalysed by CMP/dCMP kinase: SerAS9_1679.
- dCTP <=> dCMP. dCTP + H2O <=> dCMP + Diphosphate (R01668, EC 3.6.1.65). Catalysed by (d)CTP diphosphatase: SerAS9_2747.
- dCTP <=> dUTP. dCTP + H2O <=> dUTP + Ammonia (R02325, EC 3.5.4.13). Catalysed by dCTP deaminase: SerAS9_1546.
- dUDP <=> dUMP. ATP + dUMP <=> ADP + dUDP (R02098, EC 2.7.4.9). Catalysed by dTMP kinase: SerAS9_1857.
- dUTP <=> UTP. UTP + Formate <=> dUTP + CO2 + H2O (R11635, EC 1.1.98.6). Catalysed by ribonucleoside-triphosphate reductase (formate): SerAS9_0470.
- CTP <=> dCTP. CTP + Formate <=> dCTP + CO2 + H2O (R11636, EC 1.1.98.6). Catalysed by ribonucleoside-triphosphate reductase (formate): SerAS9_0470.
- L-Serine <=> D-Serine (R00589, EC 5.1.1.10). Catalysed by amino-acid racemase: SerAS9_3602.
- D-Serine <=> Pyruvate. D-Serine <=> Pyruvate + Ammonia (R00221, EC 4.3.1.18). Catalysed by D-serine dehydratase: SerAS9_2499.
- L-Serine <=> Dehydroalanine. L-Serine <=> Dehydroalanine + H2O (R00590, EC 4.3.1.17). Catalysed by L-serine dehydratase: SerAS9_1602, SerAS9_2906.
- L-Serine <=> L-Cysteine. L-Serine + Hydrogen sulfide <=> L-Cysteine + H2O (R00891, EC 4.2.1.22). Catalysed by cystathionine beta-synthase: SerAS9_1600.
- L-Serine <=> 5,10-Methylenetetrahydromethanopterin. L-Serine + 5,6,7,8-Tetrahydromethanopterin <=> 5,10-Methylenetetrahydromethanopterin + Glycine + H2O (R09099, EC 2.1.2.1). Catalysed by glycine hydroxymethyltransferase: SerAS9_3839.
- Chitin <=> N-Acetyl-D-glucosamine. Chitin + H2O <=> N-Acetyl-D-glucosamine + Chitin (R01206, EC 3.2.1.14). Catalysed by chitinase: SerAS9_0099, SerAS9_1195, SerAS9_2253, SerAS9_2756, SerAS9_3667.
- Chitin <=> Chitobiose. Chitin + H2O <=> Chitobiose + Chitin (R02334, EC 3.2.1.14). Catalysed by chitinase: SerAS9_0099, SerAS9_1195, SerAS9_2253, SerAS9_2756, SerAS9_3667.
- Chitobiose <=> N-Acetyl-D-glucosamine. Chitobiose + H2O <=> 2 N-Acetyl-D-glucosamine (R00022, EC 3.2.1.52). Catalysed by beta-N-acetylhexosaminidase: SerAS9_1872; hexosaminidase: SerAS9_0479, SerAS9_1204.
- Uroporphyrinogen I <=> Coproporphyrinogen I. Uroporphyrinogen I <=> Coproporphyrinogen I + 4 CO2 (R04972, EC 4.1.1.37). Catalysed by uroporphyrinogen decarboxylase: SerAS9_0249.
- Heme <=> Heme O. Heme + H2O + trans,trans-Farnesyl diphosphate <=> Heme O + Diphosphate (R07411, EC 2.5.1.141). Catalysed by heme o synthase: SerAS9_0999.
- Hydroxyproline <=> L-1-Pyrroline-3-hydroxy-5-carboxylate. Hydroxyproline + NAD+ <=> L-1-Pyrroline-3-hydroxy-5-carboxylate + NADH + H+ (R03291, EC 1.5.1.2). Catalysed by pyrroline-5-carboxylate reductase: SerAS9_3339, SerAS9_4234.
- Hydroxyproline <=> L-1-Pyrroline-3-hydroxy-5-carboxylate. Hydroxyproline + NADP+ <=> L-1-Pyrroline-3-hydroxy-5-carboxylate + NADPH + H+ (R03293, EC 1.5.1.2). Catalysed by pyrroline-5-carboxylate reductase: SerAS9_3339, SerAS9_4234.
- alpha-D-Ribose 1-phosphate <=> D-Ribose 5-phosphate (R01057, EC 5.4.2.2, 5.4.2.7). Catalysed by phosphoglucomutase: SerAS9_1214; phosphopentomutase: SerAS9_0603.
- UMP <=> UTP. UTP + H2O <=> UMP + Diphosphate (R00662, EC 3.6.1.9, 3.6.1.-). Catalysed by nucleoside triphosphate diphosphatase: SerAS9_0728; nucleoside triphosphate pyrophosphatase: SerAS9_4512; UTP pyrophosphatase: SerAS9_4419.
- UMP <=> Uridine. UMP + H2O <=> Uridine + Orthophosphate (R00963, EC 3.1.3.5). Catalysed by 5'-nucleotidase: SerAS9_1196; 5'/3'-nucleotidase: SerAS9_0753; 5'-nucleotidase / UDP-sugar diphosphatase: SerAS9_1075.
- UMP <=> Uracil. UMP + Diphosphate <=> Uracil + 5-Phospho-alpha-D-ribose 1-diphosphate (R00966, EC 2.4.2.9). Catalysed by uracil phosphoribosyltransferase: SerAS9_3730.
- UMP <=> Uridine. UTP + Uridine <=> UDP + UMP (R00967). Catalysed by uridine kinase: SerAS9_1545.
- UMP <=> Uridine. GTP + Uridine <=> GDP + UMP (R00968, EC 2.7.1.48). Catalysed by uridine kinase: SerAS9_1545.
- UMP <=> Uridine. ITP + Uridine <=> IDP + UMP (R00970). Catalysed by uridine kinase: SerAS9_1545.
- UMP <=> Uridine. dGTP + Uridine <=> dGDP + UMP (R01880). Catalysed by uridine kinase: SerAS9_1545.
- UMP <=> Uridine. dTTP + Uridine <=> dTDP + UMP (R02097). Catalysed by uridine kinase: SerAS9_1545.
- UMP <=> Uridine. dCTP + Uridine <=> dCDP + UMP (R02327). Catalysed by uridine kinase: SerAS9_1545.
- UMP <=> Uridine. dUTP + Uridine <=> dUDP + UMP (R02332). Catalysed by uridine kinase: SerAS9_1545.
- UMP <=> Uracil. UMP + H2O <=> Uracil + D-Ribose 5-phosphate (R12955, EC 3.2.2.10). Catalysed by pyrimidine/purine-5'-nucleotide nucleosidase: SerAS9_3990.
- Riboflavin <=> FMN. FMN + H2O <=> Riboflavin + Orthophosphate (R00548, EC 3.1.3.102, 3.1.3.2). Catalysed by acid phosphatase (class A): SerAS9_3192; FMN hydrolase / 5-amino-6-(5-phospho-D-ribitylamino)uracil phosphatase: SerAS9_0146.
- Thiamin diphosphate <=> Thiamin monophosphate. Thiamin diphosphate + H2O <=> Thiamin monophosphate + Orthophosphate (R00615, EC 3.6.1.-). Catalysed by ribosome biogenesis GTPase / thiamine phosphate phosphatase: SerAS9_0362.
- Thiamin diphosphate <=> Thiamin triphosphate. Thiamin diphosphate + ADP <=> Thiamin triphosphate + AMP (R11319, EC 2.7.4.3). Catalysed by adenylate kinase: SerAS9_1067.
- 1-Phosphatidyl-D-myo-inositol <=> Inositol 1-phosphate. 1-Phosphatidyl-D-myo-inositol + H2O <=> Inositol 1-phosphate + 1,2-Diacyl-sn-glycerol (R03332, EC 3.1.4.3). Catalysed by phospholipase C: SerAS9_4331.
- Inositol 1-phosphate <=> myo-Inositol. Inositol 1-phosphate + H2O <=> myo-Inositol + Orthophosphate (R01185, EC 3.1.3.25). Catalysed by myo-inositol-1(or 4)-monophosphatase: SerAS9_3204, SerAS9_3834.
- myo-Inositol <=> 2,4,6/3,5-Pentahydroxycyclohexanone. myo-Inositol + NAD+ <=> 2,4,6/3,5-Pentahydroxycyclohexanone + NADH + H+ (R01183, EC 1.1.1.18). Catalysed by myo-inositol 2-dehydrogenase / D-chiro-inositol 1-dehydrogenase: SerAS9_2366, SerAS9_4750.
- 2,4,6/3,5-Pentahydroxycyclohexanone <=> 3D-3,5/4-Trihydroxycyclohexane-1,2-dione. 2,4,6/3,5-Pentahydroxycyclohexanone <=> 3D-3,5/4-Trihydroxycyclohexane-1,2-dione + H2O (R02782, EC 4.2.1.44). Catalysed by inosose dehydratase: SerAS9_1991, SerAS9_4748.
- 3D-3,5/4-Trihydroxycyclohexane-1,2-dione <=> 5-Deoxy-D-glucuronate. 3D-3,5/4-Trihydroxycyclohexane-1,2-dione + H2O <=> 5-Deoxy-D-glucuronate (R08603, EC 3.7.1.22). Catalysed by 3D-(3,5/4)-trihydroxycyclohexane-1,2-dione acylhydrolase (decyclizing): SerAS9_4751.
- 5-Deoxy-D-glucuronate <=> 2-Deoxy-5-keto-D-gluconic acid (R08503, EC 5.3.1.30). Catalysed by 5-deoxy-glucuronate isomerase: SerAS9_4756.
- Menaquinone <=> Menaquinol. Menaquinone + H+ + NADH <=> Menaquinol + NAD+ (R02964, EC 1.6.5.2). Catalysed by NAD(P)H dehydrogenase (quinone): SerAS9_2440; NAD(P)H dehydrogenase (quinone): SerAS9_1148, SerAS9_1757; NAD(P)H dehydrogenase (quinone): SerAS9_2426.
- 4-Hydroxybenzoate <=> 3,4-Dihydroxybenzoate. 4-Hydroxybenzoate + Oxygen + NADPH + H+ <=> 3,4-Dihydroxybenzoate + NADP+ + H2O (R01298, EC 1.14.13.2). Catalysed by p-hydroxybenzoate 3-monooxygenase: SerAS9_2489.
- 2-Polyprenyl-6-methoxyphenol <=> 2-Polyprenyl-6-methoxy-1,4-benzoquinone. 2-Polyprenyl-6-methoxyphenol + Oxygen <=> 2-Polyprenyl-6-methoxy-1,4-benzoquinone + H2O (R08773, EC 1.14.13.-). Catalysed by 2-octaprenyl-6-methoxyphenol hydroxylase: SerAS9_4125.
- 2-Polyprenyl-6-methoxy-1,4-benzoquinone <=> 2-Polyprenyl-3-methyl-6-methoxy-1,4-benzoquinone. 2-Polyprenyl-6-methoxy-1,4-benzoquinone + S-Adenosyl-L-methionine <=> 2-Polyprenyl-3-methyl-6-methoxy-1,4-benzoquinone + S-Adenosyl-L-homocysteine (R08774). Catalysed by demethylmenaquinone methyltransferase / 2-methoxy-6-polyprenyl-1,4-benzoquinol methylase: SerAS9_0204.
- 2-Polyprenyl-3-methyl-6-methoxy-1,4-benzoquinone <=> 2-Polyprenyl-3-methyl-5-hydroxy-6-methoxy-1,4-benzoquinone. 2-Polyprenyl-3-methyl-6-methoxy-1,4-benzoquinone + Reduced acceptor + Oxygen <=> 2-Polyprenyl-3-methyl-5-hydroxy-6-methoxy-1,4-benzoquinone + Acceptor + H2O (R08775, EC 1.14.13.-). Catalysed by 3-demethoxyubiquinol 3-hydroxylase: SerAS9_1193.
- Links Ubiquinol and Ubiquinone. 2 Ubiquinol + Oxygen + 4 H+ <=> 2 Ubiquinone + 2 H2O + 4 H+ (R11325, EC 7.1.1.7). Catalysed by cytochrome bd ubiquinol oxidase subunit I: SerAS9_1244, SerAS9_2949, SerAS9_3712; cytochrome bd ubiquinol oxidase subunit II: SerAS9_1245, SerAS9_2950, SerAS9_3711.
- Links Ubiquinol and Ubiquinone. 2 Ubiquinol + Oxygen + 8 H+ <=> 2 Ubiquinone + 2 H2O + 8 H+ (R11335, EC 7.1.1.3). Catalysed by cytochrome o ubiquinol oxidase subunit II: SerAS9_1003; cytochrome o ubiquinol oxidase subunit I: SerAS9_1002.
- L-Homocysteine <=> L-Methionine. S-Methyl-L-methionine + L-Homocysteine <=> 2 L-Methionine (R11063, EC 2.1.1.10). Catalysed by homocysteine S-methyltransferase: SerAS9_3662.
- meso-2,6-Diaminoheptanedioate <=> UDP-N-acetylmuramoyl-L-alanyl-gamma-D-glutamyl-meso-2,6-diaminopimelate. ATP + UDP-N-acetylmuramoyl-L-alanyl-D-glutamate + meso-2,6-Diaminoheptanedioate <=> ADP + Orthophosphate + UDP-N-acetylmuramoyl-L-alanyl-gamma-D-glutamyl-meso-2,6-diaminopimelate (R02788, EC 6.3.2.13). Catalysed by UDP-N-acetylmuramoyl-L-alanyl-D-glutamate--2,6-diaminopimelate ligase: SerAS9_0690.
- UDP-N-acetylmuramoyl-L-alanyl-gamma-D-glutamyl-meso-2,6-diaminopimelate <=> UDP-N-acetylmuramoyl-L-alanyl-D-glutamyl-6-carboxy-L-lysyl-D-alanyl-D-alanine. ATP + UDP-N-acetylmuramoyl-L-alanyl-gamma-D-glutamyl-meso-2,6-diaminopimelate + D-Alanyl-D-alanine <=> ADP + Orthophosphate + UDP-N-acetylmuramoyl-L-alanyl-D-glutamyl-6-carboxy-L-lysyl-D-alanyl-D-alanine (R04617, EC 6.3.2.10). Catalysed by UDP-N-acetylmuramoyl-tripeptide--D-alanyl-D-alanine ligase: SerAS9_0691.
- UDP-N-acetylmuramoyl-L-alanyl-D-glutamyl-6-carboxy-L-lysyl-D-alanyl-D-alanine <=> Undecaprenyl-diphospho-N-acetylmuramoyl-L-alanyl-D-glutamyl-meso-2,6-diaminopimeloyl-D-alanyl-D-alanine. UDP-N-acetylmuramoyl-L-alanyl-D-glutamyl-6-carboxy-L-lysyl-D-alanyl-D-alanine + di-trans,poly-cis-Undecaprenyl phosphate <=> UMP + Undecaprenyl-diphospho-N-acetylmuramoyl-L-alanyl-D-glutamyl-meso-2,6-diaminopimeloyl-D-alanyl-D-alanine (R05630, EC 2.7.8.13). Catalysed by phospho-N-acetylmuramoyl-pentapeptide-transferase: SerAS9_0692.
- Undecaprenyl-diphospho-N-acetylmuramoyl-L-alanyl-D-glutamyl-meso-2,6-diaminopimeloyl-D-alanyl-D-alanine <=> Undecaprenyl-diphospho-N-acetylmuramoyl-(N-acetylglucosamine)-L-alanyl-D-glutamyl-meso-2,6-diaminopimeloyl-D-alanyl-D-alanine. Undecaprenyl-diphospho-N-acetylmuramoyl-L-alanyl-D-glutamyl-meso-2,6-diaminopimeloyl-D-alanyl-D-alanine + UDP-N-acetyl-alpha-D-glucosamine <=> Undecaprenyl-diphospho-N-acetylmuramoyl-(N-acetylglucosamine)-L-alanyl-D-glutamyl-meso-2,6-diaminopimeloyl-D-alanyl-D-alanine + UDP (R05032, EC 2.4.1.227). Catalysed by UDP-N-acetylglucosamine--N-acetylmuramyl-(pentapeptide) pyrophosphoryl-undecaprenol N-acetylglucosamine transferase: SerAS9_0695.
- UDP-glucose <=> D-Glucose 1-phosphate. UDP-glucose + H2O <=> UMP + D-Glucose 1-phosphate (R00287, EC 3.6.1.9). Catalysed by nucleoside triphosphate diphosphatase: SerAS9_0728.
- Sucrose <=> D-Glucose + D-Fructose. Sucrose + H2O <=> D-Fructose + D-Glucose (R00801, EC 3.2.1.10, 3.2.1.20, 3.2.1.26). Catalysed by oligo-1,6-glucosidase: SerAS9_2261; alpha-glucosidase: SerAS9_0974, SerAS9_2515, SerAS9_3802; beta-fructofuranosidase: SerAS9_2026, SerAS9_4350.
- UDP-glucose <=> alpha,alpha'-Trehalose 6-phosphate. UDP-glucose + alpha-D-Glucose 6-phosphate <=> UDP + alpha,alpha'-Trehalose 6-phosphate (R02737, EC 2.4.1.15). Catalysed by trehalose 6-phosphate synthase: SerAS9_0520.
- alpha,alpha'-Trehalose 6-phosphate <=> D-Glucose. H2O + alpha,alpha'-Trehalose 6-phosphate <=> D-Glucose + D-Glucose 6-phosphate (R00837, EC 3.2.1.122, 3.2.1.93). Catalysed by trehalose-6-phosphate hydrolase: SerAS9_0473; maltose-6'-phosphate glucosidase: SerAS9_2258, SerAS9_3821.
- UDP-glucose <=> Cellulose. UDP-glucose + Cellulose <=> UDP + Cellulose (R02889, EC 2.4.1.12). Catalysed by cellulose synthase (UDP-forming): SerAS9_0110.
- Cellobiose <=> D-Glucose. Cellobiose + H2O <=> 2 D-Glucose (R00306, EC 3.2.1.21). Catalysed by beta-glucosidase: SerAS9_1343.
- Cellodextrin <=> Cellobiose. Cellodextrin + (n-2) H2O <=> (n-2) D-Glucose + Cellobiose (R02887, EC 3.2.1.21). Catalysed by beta-glucosidase: SerAS9_1343.
- beta-D-Glucoside <=> D-Glucose. beta-D-Glucoside + H2O <=> D-Glucose + ROH (R03527, EC 3.2.1.21). Catalysed by beta-glucosidase: SerAS9_1343.
- L-Gulonate <=> D-Fructuronate. L-Gulonate + NAD+ <=> D-Fructuronate + NADH + H+ (R10848, EC 1.1.1.380). Catalysed by L-gulonate 5-dehydrogenase: SerAS9_3770.
- 3-Dehydro-L-gulonate <=> (4R,5S)-4,5,6-Trihydroxy-2,3-dioxohexanoate. 3-Dehydro-L-gulonate + NAD+ <=> (4R,5S)-4,5,6-Trihydroxy-2,3-dioxohexanoate + NADH + H+ (R02637, EC 1.1.1.130). Catalysed by 3-dehydro-L-gulonate 2-dehydrogenase: SerAS9_4139.
- 3-Dehydro-L-gulonate <=> (4R,5S)-4,5,6-Trihydroxy-2,3-dioxohexanoate. 3-Dehydro-L-gulonate + NADP+ <=> (4R,5S)-4,5,6-Trihydroxy-2,3-dioxohexanoate + NADPH + H+ (R02639, EC 1.1.1.130). Catalysed by 3-dehydro-L-gulonate 2-dehydrogenase: SerAS9_4139.
- 3-Dehydro-L-gulonate <=> 3-Dehydro-L-gulonate 6-phosphate. 3-Dehydro-L-gulonate + ATP <=> 3-Dehydro-L-gulonate 6-phosphate + ADP (R07127, EC 2.7.1.53). Catalysed by L-xylulokinase: SerAS9_4142.
- L-Xylulose <=> L-Xylulose 5-phosphate. ATP + L-Xylulose <=> ADP + L-Xylulose 5-phosphate (R01901, EC 2.7.1.53). Catalysed by L-xylulokinase: SerAS9_4142.
- L-Arabinose <=> L-Ribulose (R01761, EC 5.3.1.4). Catalysed by L-arabinose isomerase: SerAS9_2193.
- O-Succinyl-L-homoserine <=> 2-Oxobutanoate. O-Succinyl-L-homoserine + H2O <=> 2-Oxobutanoate + Succinate + Ammonia (R00999, EC 2.5.1.48). Catalysed by cystathionine gamma-synthase: SerAS9_4882.
- O-Succinyl-L-homoserine <=> L-Homocysteine. O-Succinyl-L-homoserine + Hydrogen sulfide <=> L-Homocysteine + Succinate (R01288, EC 2.5.1.48). Catalysed by cystathionine gamma-synthase: SerAS9_4882.
- Indolepyruvate <=> Indole-3-acetaldehyde. Indolepyruvate <=> Indole-3-acetaldehyde + CO2 (R01974, EC 4.1.1.74). Catalysed by indolepyruvate decarboxylase: SerAS9_3605.
- Phenylacetyl-CoA <=> Phenylacetic acid. Phenylacetyl-CoA + H2O <=> Phenylacetic acid + CoA (R09840, EC 3.1.2.-). Catalysed by acyl-CoA thioesterase: SerAS9_3151.
- 3-Oxoadipyl-CoA <=> 3-Oxoadipate. Succinyl-CoA + 3-Oxoadipate <=> Succinate + 3-Oxoadipyl-CoA (R02990, EC 2.8.3.6). Catalysed by 3-oxoadipate CoA-transferase, alpha subunit: SerAS9_3104; 3-oxoadipate CoA-transferase, beta subunit: SerAS9_3105.
- 3,4-Dihydroxyphenylacetaldehyde <=> 3,4-Dihydroxyphenylacetate. 3,4-Dihydroxyphenylacetaldehyde + NAD+ + H2O <=> 3,4-Dihydroxyphenylacetate + NADH + H+ (R03300, EC 1.2.1.39). Catalysed by phenylacetaldehyde dehydrogenase: SerAS9_0909.
- Formylanthranilate <=> Anthranilate. Formylanthranilate + H2O <=> Formate + Anthranilate (R00988, EC 3.5.1.9). Catalysed by arylformamidase: SerAS9_3163.
- 3-Hydroxyanthranilate <=> Cinnavalininate. 2 3-Hydroxyanthranilate + 4 Oxygen <=> Cinnavalininate + 2 Superoxide + 2 Hydrogen peroxide + 2 H+ (R02670, EC 1.11.1.21, 1.11.1.6). Catalysed by catalase: SerAS9_3474; catalase-peroxidase: SerAS9_3306.
- Nicotinate D-ribonucleotide <=> Nicotinate. Nicotinate D-ribonucleotide + Diphosphate + ADP + Orthophosphate <=> Nicotinate + 5-Phospho-alpha-D-ribose 1-diphosphate + ATP + H2O + H+ (R01724, EC 6.3.4.21). Catalysed by nicotinate phosphoribosyltransferase: SerAS9_1703.
- Nicotinate <=> Nicotinamide. Nicotinamide + H2O <=> Nicotinate + Ammonia (R01268, EC 3.5.1.19). Catalysed by nicotinamidase/pyrazinamidase: SerAS9_2755.
- Nicotinate D-ribonucleotide <=> Deamino-NAD+. Deamino-NAD+ + H2O <=> AMP + Nicotinate D-ribonucleotide (R03004, EC 3.6.1.22, 3.6.1.9). Catalysed by NAD+ diphosphatase: SerAS9_0248; nucleoside triphosphate diphosphatase: SerAS9_0728.
- Nicotinate D-ribonucleotide <=> Nicotinate D-ribonucleoside. Nicotinate D-ribonucleotide + H2O <=> Nicotinate D-ribonucleoside + Orthophosphate (R03346, EC 3.1.3.5). Catalysed by 5'-nucleotidase: SerAS9_1196; 5'/3'-nucleotidase: SerAS9_0753; 5'-nucleotidase / UDP-sugar diphosphatase: SerAS9_1075.
- Nicotinate D-ribonucleoside <=> Nicotinate. Nicotinate D-ribonucleoside + Orthophosphate <=> Nicotinate + alpha-D-Ribose 1-phosphate + H+ (R02295, EC 2.4.2.1). Catalysed by purine-nucleoside phosphorylase: SerAS9_4370; purine-nucleoside phosphorylase: SerAS9_0604.
- NAD+ <=> NADP+. ATP + NAD+ <=> ADP + NADP+ (R00104, EC 2.7.1.23). Catalysed by NAD+ kinase: SerAS9_3876.
- NAD+ <=> NADP+. NADPH + NAD+ <=> NADP+ + NADH (R00112, EC 1.6.1.1). Catalysed by NAD(P) transhydrogenase: SerAS9_4868.
- NAD+ <=> Nicotinamide. NAD+ + Histone N6-acetyl-L-lysine + H2O <=> Nicotinamide + Histone-L-lysine + O-Acetyl-ADP-ribose + H+ (R10633, EC 2.3.1.286). Catalysed by NAD-dependent protein deacetylase/lipoamidase: SerAS9_1956.
- NAD+ <=> Nicotinamide. NAD+ + Protein N6-acetyl-L-lysine + H2O <=> Nicotinamide + Protein lysine + O-Acetyl-ADP-ribose + H+ (R10634, EC 2.3.1.286). Catalysed by NAD-dependent protein deacetylase/lipoamidase: SerAS9_1956.
- NAD+ <=> NADP+. NADPH + NAD+ + H+ <=> NADP+ + NADH + H+ (R13176, EC 7.1.1.1). Catalysed by proton-translocating NAD(P)+ transhydrogenase subunit alpha: SerAS9_2579; proton-translocating NAD(P)+ transhydrogenase subunit beta: SerAS9_2578.
- dGDP <=> dGTP. dGTP + Pyruvate <=> dGDP + Phosphoenolpyruvate (R01858, EC 2.7.1.40). Catalysed by pyruvate kinase: SerAS9_2129, SerAS9_2862.
- dGDP <=> dGMP. ATP + dGMP <=> ADP + dGDP (R02090, EC 2.7.4.8). Catalysed by guanylate kinase: SerAS9_4953.
- dCDP <=> dCMP. ATP + dCMP <=> ADP + dCDP (R01665, EC 2.7.4.25). Catalysed by CMP/dCMP kinase: SerAS9_1679.
- 2-(alpha-D-Mannosyl)-3-phosphoglycerate <=> 2-O-(alpha-D-Mannosyl)-D-glycerate. 2-(alpha-D-Mannosyl)-3-phosphoglycerate + H2O <=> 2-O-(alpha-D-Mannosyl)-D-glycerate + Orthophosphate (R05790, EC 3.1.3.70). Catalysed by mannosyl-3-phosphoglycerate phosphatase: SerAS9_2301.
- L-Galactonate <=> D-Tagaturonate. L-Galactonate + NAD+ <=> D-Tagaturonate + NADH + H+ (R12146, EC 1.1.1.414). Catalysed by L-galactonate 5-dehydrogenase: SerAS9_1388.
- L-Alanine <=> D-Alanine (R00401, EC 5.1.1.1). Catalysed by alanine racemase: SerAS9_2779, SerAS9_4553.
- Formate <=> CO2. Formate + NAD+ <=> H+ + CO2 + NADH (R00519, EC 1.17.1.9). Catalysed by formate dehydrogenase major subunit: SerAS9_0042; formate dehydrogenase iron-sulfur subunit: SerAS9_0043; formate dehydrogenase subunit gamma: SerAS9_0044.
- 4-Guanidinobutanoate <=> 4-Aminobutanoate. 4-Guanidinobutanoate + H2O <=> 4-Aminobutanoate + Urea (R01990, EC 3.5.3.7). Catalysed by guanidinobutyrase: SerAS9_1590.
- L-Arginine <=> D-Arginine (R00567, EC 5.1.1.10). Catalysed by amino-acid racemase: SerAS9_3602.
- Indole <=> L-Tryptophan. L-Serine + Indole <=> L-Tryptophan + H2O (R00674, EC 4.2.1.20). Catalysed by tryptophan synthase alpha chain: SerAS9_2666; tryptophan synthase beta chain: SerAS9_2665.
- 3-Dehydroshikimate <=> Shikimate. Shikimate + PQQ <=> 3-Dehydroshikimate + PQQH2 (R02415, EC 1.1.5.8). Catalysed by quinate dehydrogenase (quinone): SerAS9_2394.
- 3-Dehydroshikimate <=> Shikimate. Shikimate + NAD+ <=> 3-Dehydroshikimate + NADH + H+ (R06847, EC 1.1.1.24). Catalysed by quinate/shikimate dehydrogenase (NAD+): SerAS9_2492.
- Pyridoxal phosphate <=> Pyridoxamine phosphate. Pyridoxamine phosphate + H2O + Oxygen <=> Pyridoxal phosphate + Ammonia + Hydrogen peroxide (R00277, EC 1.4.3.5). Catalysed by pyridoxamine 5'-phosphate oxidase: SerAS9_2159.
- Pyridoxamine phosphate <=> Pyridoxamine. ATP + Pyridoxamine <=> ADP + Pyridoxamine phosphate (R02493, EC 2.7.1.35). Catalysed by pyridoxine kinase: SerAS9_2161, SerAS9_2570.
- D-Gluconic acid <=> D-Glucono-1,5-lactone. D-Glucono-1,5-lactone + H2O <=> D-Gluconic acid (R01519, EC 3.1.1.17). Catalysed by gluconolactonase: SerAS9_4138.
- D-Glucono-1,5-lactone <=> D-Glucose. D-Glucose + Ubiquinone <=> D-Glucono-1,5-lactone + Ubiquinol (R06620, EC 1.1.5.2). Catalysed by quinoprotein glucose dehydrogenase: SerAS9_3174.
- D-Gluconic acid <=> 6-Phospho-D-gluconate. ATP + D-Gluconic acid <=> ADP + 6-Phospho-D-gluconate (R01737, EC 2.7.1.12). Catalysed by gluconokinase: SerAS9_4594, SerAS9_4742.
- O-Phospho-L-serine <=> L-Cysteine. O-Phospho-L-serine + Hydrogen sulfide <=> L-Cysteine + Orthophosphate (R07274, EC 2.5.1.47). Catalysed by cysteine synthase: SerAS9_1018, SerAS9_3638.
- Thiamine <=> 5-(2-Hydroxyethyl)-4-methylthiazole + 4-Amino-5-hydroxymethyl-2-methylpyrimidine. Thiamine + H2O <=> 4-Amino-5-hydroxymethyl-2-methylpyrimidine + 5-(2-Hydroxyethyl)-4-methylthiazole + H+ (R02133, EC 3.5.99.2). Catalysed by thiaminase (transcriptional activator TenA): SerAS9_3209.
- Thiamine <=> Thiamin monophosphate. ATP + Thiamine <=> ADP + Thiamin monophosphate (R02134, EC 2.7.1.89). Catalysed by thiamine kinase: SerAS9_1871.
- Thiamine <=> 5-(2-Hydroxyethyl)-4-methylthiazole. Thiamine + Pyridine <=> Heteropyrithiamine + 5-(2-Hydroxyethyl)-4-methylthiazole (R02863, EC 2.5.1.2). Catalysed by thiamine pyridinylase: SerAS9_2400.
- 4-Amino-5-aminomethyl-2-methylpyrimidine <=> 4-Amino-5-hydroxymethyl-2-methylpyrimidine. 4-Amino-5-aminomethyl-2-methylpyrimidine + H2O <=> 4-Amino-5-hydroxymethyl-2-methylpyrimidine + Ammonia (R09993, EC 3.5.99.2). Catalysed by thiaminase (transcriptional activator TenA): SerAS9_3209.
- Thymine <=> Thymidine. Thymidine + Orthophosphate <=> Thymine + 2-Deoxy-D-ribose 1-phosphate (R01570, EC 2.4.2.2, 2.4.2.4). Catalysed by thymidine phosphorylase: SerAS9_0602; purine/pyrimidine-nucleoside phosphorylase: SerAS9_0948.
